Cardiolipin Biosynthesis CL(20:4(5Z,8Z,11Z,14Z)/20:4(5Z,8Z,11Z,14Z)/22:5(7Z,10Z,13Z,16Z,19Z)/16:1(9Z)) (SMP0072138, PW073154)

Organism: Mus musculus
Category: Metabolic

Reactions and transport:
1. NADH + Dihydroxyacetone phosphate + Hydrogen Ion => NAD + Glycerol 3-phosphate; catalyst: Glycerol-3-phosphate dehydrogenase [NAD(+)], cytoplasmic (Gpd1)
2. Arachidonyl-CoA + Glycerol 3-phosphate => Coenzyme A + LPA(20:4(5Z,8Z,11Z,14Z)/0:0); catalyst: Glycerol-3-phosphate acyltransferase 1, mitochondrial (Gpam)
3. LPA(20:4(5Z,8Z,11Z,14Z)/0:0) + Arachidonyl-CoA => Coenzyme A + PA(20:4(5Z,8Z,11Z,14Z)/20:4(5Z,8Z,11Z,14Z)); catalyst: 1-acyl-sn-glycerol-3-phosphate acyltransferase epsilon (Agpat5)
4. Transport: PA(20:4(5Z,8Z,11Z,14Z)/20:4(5Z,8Z,11Z,14Z)) [Mitochondrial Outer Membrane] => PA(20:4(5Z,8Z,11Z,14Z)/20:4(5Z,8Z,11Z,14Z)) [Mitochondrial Inner Membrane]
5. Cytidine triphosphate + PA(20:4(5Z,8Z,11Z,14Z)/20:4(5Z,8Z,11Z,14Z)) => Pyrophosphate + CDP-DG(20:4(5Z,8Z,11Z,14Z)/20:4(5Z,8Z,11Z,14Z)); catalyst: Phosphatidate cytidylyltransferase 2 (Cds2); EC 2.7.7.41
6. CDP-DG(20:4(5Z,8Z,11Z,14Z)/20:4(5Z,8Z,11Z,14Z)) + Glycerol 3-phosphate => Cytidine monophosphate + PGP(20:4(5Z,8Z,11Z,14Z)/20:4(5Z,8Z,11Z,14Z)); catalyst: CDP-diacylglycerol--glycerol-3-phosphate 3-phosphatidyltransferase, mitochondrial (Pgs1); EC 2.7.8.5
7. Water + PGP(20:4(5Z,8Z,11Z,14Z)/20:4(5Z,8Z,11Z,14Z)) => Phosphate + PG(20:4(5Z,8Z,11Z,14Z)/20:4(5Z,8Z,11Z,14Z)); catalyst: Phosphatidylglycerophosphatase and protein-tyrosine phosphatase 1 (Ptpmt1)
8. PG(20:4(5Z,8Z,11Z,14Z)/20:4(5Z,8Z,11Z,14Z)) + CDP-DG(22:5(7Z,10Z,13Z,16Z,19Z)/16:1(9Z)) => Cytidine monophosphate + CL(20:4(5Z,8Z,11Z,14Z)/20:4(5Z,8Z,11Z,14Z)/22:5(7Z,10Z,13Z,16Z,19Z)/16:1(9Z)); catalyst: Cardiolipin synthase (CMP-forming) (Crls1)

Linked pathways:
Glycolysis via Dihydroxyacetone phosphate

Proteins:
Glycerol-3-phosphate acyltransferase 1, mitochondrial (Gpam, Q61586); Phosphatidylglycerophosphatase and protein-tyrosine phosphatase 1 (Ptpmt1, Q66GT5); CDP-diacylglycerol--glycerol-3-phosphate 3-phosphatidyltransferase, mitochondrial (Pgs1, Q8BHF7); Phosphatidate cytidylyltransferase 2 (Cds2, Q99L43); 1-acyl-sn-glycerol-3-phosphate acyltransferase epsilon (Agpat5, Q9D1E8); Cardiolipin synthase (CMP-forming) (Crls1, Q80ZM8); Glycerol-3-phosphate dehydrogenase [NAD(+)], cytoplasmic (Gpd1, P13707)

Metabolites:
Arachidonyl-CoA; CDP-DG(20:4(5Z,8Z,11Z,14Z)/20:4(5Z,8Z,11Z,14Z)); CDP-DG(22:5(7Z,10Z,13Z,16Z,19Z)/16:1(9Z)); CL(20:4(5Z,8Z,11Z,14Z)/20:4(5Z,8Z,11Z,14Z)/22:5(7Z,10Z,13Z,16Z,19Z)/16:1(9Z)); Coenzyme A; Cytidine monophosphate; Cytidine triphosphate; Dihydroxyacetone phosphate; Glycerol 3-phosphate; Hydrogen Ion; LPA(20:4(5Z,8Z,11Z,14Z)/0:0); NAD; NADH; PA(20:4(5Z,8Z,11Z,14Z)/20:4(5Z,8Z,11Z,14Z)); PG(20:4(5Z,8Z,11Z,14Z)/20:4(5Z,8Z,11Z,14Z)); PGP(20:4(5Z,8Z,11Z,14Z)/20:4(5Z,8Z,11Z,14Z)); Phosphate; Pyrophosphate; Water

Description:
Cardiolipin (CL) is an important component of the inner mitochondrial membrane where it constitutes about 20% of the total lipid composition. It is essential for the optimal function of numerous enzymes that are involved in mitochondrial energy metabolism (Wikipedia). Cardiolipin biosynthesis occurs mainly in the mitochondria, but there also exists an alternative synthesis route for CDP-diacylglycerol that takes place in the endoplasmic reticulum. This second route may supplement this pathway. All membrane-localized enzymes are coloured dark green in the image. First, dihydroxyacetone phosphate (or glycerone phosphate) from glycolysis is used by the cytosolic enzyme glycerol-3-phosphate dehydrogenase [NAD(+)] to synthesize sn-glycerol 3-phosphate. Second, the mitochondrial outer membrane enzyme glycerol-3-phosphate acyltransferase esterifies an acyl-group to the sn-1 position of sn-glycerol 3-phosphate to form 1-acyl-sn-glycerol 3-phosphate (lysophosphatidic acid or LPA). Third, the enzyme 1-acyl-sn-glycerol-3-phosphate acyltransferase converts LPA into phosphatidic acid (PA or 1,2-diacyl-sn-glycerol 3-phosphate) by esterifying an acyl-group to the sn-2 position of the glycerol backbone. PA is then transferred to the inner mitochondrial membrane to continue cardiolipin synthesis. Fourth, magnesium-dependent phosphatidate cytidylyltransferase catalyzes the conversion of PA into CDP-diacylglycerol. Fifth, CDP-diacylglycerol--glycerol-3-phosphate 3-phosphatidyltransferase synthesizes phosphatidylglycerophosphate (PGP). Sixth, phosphatidylglycerophosphatase and protein-tyrosine phosphatase dephosphorylates PGP to form phosphatidylglycerol (PG). Last, cardiolipin synthase catalyzes the synthesis of cardiolipin by transferring a phosphatidyl group from a second CDP-diacylglycerol to PG. It requires a divalent metal cation cofactor.